One subsystem of Path2Models BMID000000141182, a genome-scale metabolic model of Sphaerochaeta pleomorpha (strain ATCC BAA-1885 / DSM 22778 / Grapes): 1 reaction and 1 gene.
The model assigns no subsystems; reactions are grouped by the KEGG pathway of their KEGG reaction, so a group may be only a fragment of its pathway. Arrows are two-way because the pipeline did not curate directions.

reaction | equation | compartment | EC | gene rule | PMID
(1S,2R)-1-C-(indol-3-yl)glycerol 3-phosphate D-glyceraldehyde-3-phosphate-lyase | indole + D-glyceraldehyde 3-phosphate <=> (1S,2R)-1-C-(indol-3-yl)glycerol 3-phosphate(2-) | intracellular | 4.1.2.8, 4.2.1.20 | SpiGrapes_0884 | -

Subsystem: Benzoxazinoid biosynthesis